SGB_021 (petemeng/metagenomics-best-practices): IMPSYN-HIGH-HCO3
Organism: an organism or community that the file does not name
6 reactions and 5 genes.

reaction | equation | compartment | EC | gene rule | PMID
rxn00800_c0: N6-(1,2-dicarboxyethyl)AMP AMP-lyase (fumarate-forming) | Adenylosuccinate <=> AMP + Fumarate | cytosol | 4.3.2.2 | SGB_021__k141_12032_1 | -
rxn03136_c0: 1-(5'-Phosphoribosyl)-5-amino-4-(N-succinocarboxamide)-imidazole AMP-lyase | SAICAR <=> H+ + Fumarate + AICAR | cytosol | 4.3.2.2 | SGB_021__k141_12032_1 | -
rxn03137_c0: 10-Formyltetrahydrofolate:5'-phosphoribosyl-5-amino-4-imidazolecarboxamide formyltransferase | 10-Formyltetrahydrofolate + AICAR <=> Tetrahydrofolate + FAICAR | cytosol | 2.1.2.3 | SGB_021__k141_15406_10 | -
rxn00832_c0: IMP 1,2-hydrolase (decyclizing) | H2O + IMP <=> FAICAR | cytosol | 3.5.4.10 | SGB_021__k141_15406_10 | -
rxn05229_c0: NCAIR synthetase and NCAIR mutase | ATP + H2CO3 + AIR => Phosphate + H+ + ADP + 5'-Phosphoribosyl-4-carboxy-5-aminoimidazole | cytosol | 6.3.4.18 | SGB_021__k141_35730_1 or SGB_021__k141_40176_19 | -
rxn03147_c0: 1-(5-Phosphoribosyl)-5-amino-4-carboxyimidazole:L-aspartate ligase (ADP-forming) | ATP + L-Aspartate + 5'-Phosphoribosyl-4-carboxy-5-aminoimidazole => Phosphate + H+ + ADP + SAICAR | cytosol | 6.3.2.6 | SGB_021__k141_16343_3 | -

Genes: SGB_021__k141_12032_1, SGB_021__k141_15406_10, SGB_021__k141_16343_3, SGB_021__k141_35730_1, SGB_021__k141_40176_19